A KEGG organism pathway
Organism: Saccoglossus kowalevskii (acorn worm) (Eukaryotes > Animals > other Deuterostomes > Hemichordates) (part 5 of 11)
Derived from the reference map by orthology, which does not show that the pathway is active here.

## Reaction sequence 73 (genes listed for only part of it)
(3) [Dihydrolipoyllysine-residue (2-methylpropanoyl)transferase] S-(3-methylbutanoyl)dihydrolipoyllysine <=> 3-Methylbutanoyl-CoA + Enzyme N6-(dihydrolipoyl)lysine. 3-Methylbutanoyl-CoA + Enzyme N6-(dihydrolipoyl)lysine <=> CoA + [Dihydrolipoyllysine-residue (2-methylpropanoyl)transferase] S-(3-methylbutanoyl)dihydrolipoyllysine (R04097, EC 2.3.1.168). Catalysed by 2-oxoisovalerate dehydrogenase E2 component (dihydrolipoyl transacylase): 100377428.
(4) Enzyme N6-(dihydrolipoyl)lysine <=> Enzyme N6-(lipoyl)lysine. Reaction R07618 (100375492), as in step 6 of reaction sequence 66.
(5) From the product of step 3: 3-Methylbutanoyl-CoA <=> 3-Methylcrotonyl-CoA. 3-Methylbutanoyl-CoA + FAD <=> 3-Methylcrotonyl-CoA + FADH2 (R04095, EC 1.3.8.4, 1.3.8.7). Catalysed by acyl-CoA dehydrogenase: 100368424, 100369789, 100372993; isovaleryl-CoA dehydrogenase: 100367485.
(6) 3-Methylcrotonyl-CoA <=> 3-Methylglutaconyl-CoA. ATP + 3-Methylcrotonyl-CoA + HCO3- <=> ADP + Orthophosphate + 3-Methylglutaconyl-CoA (R04138, EC 6.4.1.4). Catalysed by 3-methylcrotonyl-CoA carboxylase alpha subunit: 100367445; 3-methylcrotonyl-CoA carboxylase beta subunit: 100368348, 102803800.
(7) 3-Methylglutaconyl-CoA <=> (S)-3-Hydroxy-3-methylglutaryl-CoA. (S)-3-Hydroxy-3-methylglutaryl-CoA <=> 3-Methylglutaconyl-CoA + H2O (R02085, EC 4.2.1.18). Catalysed by methylglutaconyl-CoA hydratase: 100373940, 102807162, 102807299.
(8) (S)-3-Hydroxy-3-methylglutaryl-CoA <=> Acetoacetate. Reaction R01360. No gene is listed for this step.

## Reaction sequence 74 (genes listed for only part of it)
(1) L-Glutamate <=> L-Glutamyl-tRNA(Glu). tRNA(Glu) + L-Glutamate + ATP <=> L-Glutamyl-tRNA(Glu) + Diphosphate + AMP (R05578, EC 6.1.1.17). Catalysed by glutamyl-tRNA synthetase: 102802772; bifunctional glutamyl/prolyl-tRNA synthetase: 100376708.
(2) L-Glutamyl-tRNA(Glu) <=> (S)-4-Amino-5-oxopentanoate. Reaction R04109. No gene is listed for this step.
(3) (S)-4-Amino-5-oxopentanoate <=> 5-Aminolevulinate. Reaction R02272. No gene is listed for this step.
(4) 5-Aminolevulinate <=> Porphobilinogen. 2 5-Aminolevulinate <=> Porphobilinogen + 2 H2O (R00036, EC 4.2.1.24). Catalysed by porphobilinogen synthase: 100375745.
(5) Porphobilinogen <=> Hydroxymethylbilane. 4 Porphobilinogen + H2O <=> Hydroxymethylbilane + 4 Ammonia (R00084, EC 2.5.1.61). Catalysed by hydroxymethylbilane synthase: 102803671.
(6) Hydroxymethylbilane <=> Uroporphyrinogen III. Reaction R03165. No gene is listed for this step.
(7) Uroporphyrinogen III <=> Coproporphyrinogen III. Uroporphyrinogen III <=> Coproporphyrinogen III + 4 CO2 (R03197, EC 4.1.1.37). Catalysed by uroporphyrinogen decarboxylase: 100372629.
(8) Coproporphyrinogen III <=> Protoporphyrinogen IX. Coproporphyrinogen III + Oxygen <=> Protoporphyrinogen IX + 2 CO2 + 2 H2O (R03220, EC 1.3.3.3). Catalysed by coproporphyrinogen III oxidase: 100367799.
(9) Protoporphyrinogen IX <=> Protoporphyrin. Protoporphyrinogen IX + 3 Oxygen <=> Protoporphyrin + 3 Hydrogen peroxide (R03222, EC 1.3.3.4). Catalysed by protoporphyrinogen/coproporphyrinogen III oxidase: 100369510.
(10) Protoporphyrin <=> Heme. Protoporphyrin + Fe2+ <=> Heme + 2 H+ (R00310, EC 4.98.1.1). Catalysed by protoporphyrin/coproporphyrin ferrochelatase: 100376967.

## Reaction sequence 75 (genes listed for only part of it)
(1) Propanoyl-CoA <=> Propenoyl-CoA. Electron-transferring flavoprotein + Propanoyl-CoA <=> Reduced electron-transferring flavoprotein + Propenoyl-CoA (R04432, EC 1.3.8.1). Catalysed by butyryl-CoA dehydrogenase: 100372351. Alternatively: Propanoyl-CoA + Oxygen <=> Propenoyl-CoA + Hydrogen peroxide (R12356, EC 1.3.3.6). Catalysed by acyl-CoA oxidase: 100367747, 100372260, 100375404, 100376559, 100376959, 102806573, 102807713.
(2) Propenoyl-CoA <=> 3-Hydroxypropionyl-CoA. 3-Hydroxypropionyl-CoA <=> Propenoyl-CoA + H2O (R03045, EC 4.2.1.17). Catalysed by enoyl-CoA hydratase: 100377615; enoyl-CoA hydratase / long-chain 3-hydroxyacyl-CoA dehydrogenase: HADHA.
(3) 3-Hydroxypropionyl-CoA <=> 3-Hydroxypropanoate. 3-Hydroxypropanoate + CoA <=> 3-Hydroxypropionyl-CoA + H2O (R03158, EC 3.1.2.4). Catalysed by 3-hydroxyisobutyryl-CoA hydrolase: 100367527.
(4) 3-Hydroxypropanoate <=> 3-Oxopropanoate. Reaction R01608. No gene is listed for this step.
(5) 3-Oxopropanoate <=> Acetyl-CoA. 3-Oxopropanoate + CoA + NAD+ <=> Acetyl-CoA + CO2 + NADH + H+ (R00705, EC 1.2.1.18, 1.2.1.27). Catalysed by malonate-semialdehyde dehydrogenase (acetylating) / methylmalonate-semialdehyde dehydrogenase: 100374314. Alternatively: 3-Oxopropanoate + CoA + NADP+ <=> Acetyl-CoA + CO2 + NADPH + H+ (R00706, EC 1.2.1.18). Catalysed by malonate-semialdehyde dehydrogenase (acetylating) / methylmalonate-semialdehyde dehydrogenase: 100374314.

## Reaction sequence 76 (genes listed for only part of it)
(1) (GlcNAc)3 (Man)5 (Asn)1 <=> (GlcNAc)3 (Man)3 (Asn)1. G00013 + 2 H2O <=> G00014 + 2 alpha-D-Mannose (R05984, EC 3.2.1.114). Catalysed by alpha-mannosidase II: 102802038.
(2) (GlcNAc)3 (Man)3 (Asn)1 <=> (GlcNAc)4 (Man)3 (Asn)1. UDP-N-acetyl-D-glucosamine + G00014 <=> UDP + G00015 (R05985, EC 2.4.1.143). Catalysed by alpha-1,6-mannosyl-glycoprotein beta-1,2-N-acetylglucosaminyltransferase: 100371978.
(3) (GlcNAc)4 (Man)3 (Asn)1 <=> (GlcNAc)5 (Man)3 (Asn)1. Reaction R05986. No gene is listed for this step.
(4) From the product of step 2: (GlcNAc)4 (Man)3 (Asn)1 <=> (GlcNAc)5 (Man)3 (Asn)1. UDP-N-acetyl-D-glucosamine + G00015 <=> UDP + G00020 (R05987, EC 2.4.1.145). Catalysed by alpha-1,3-mannosylglycoprotein beta-1,4-N-acetylglucosaminyltransferase A/B: 102807521.
(5) (GlcNAc)5 (Man)3 (Asn)1 <=> (GlcNAc)6 (Man)3 (Asn)1. UDP-N-acetyl-D-glucosamine + G00020 <=> UDP + G00021 (R05991, EC 2.4.1.155). Catalysed by alpha-1,3(6)-mannosylglycoprotein beta-1,6-N-acetyl-glucosaminyltransferase: 100366560.
(6) (GlcNAc)6 (Man)3 (Asn)1 <=> (GlcNAc)7 (Man)3 (Asn)1. UDP-N-acetyl-D-glucosamine + G00021 <=> UDP + G00022 (R05992, EC 2.4.1.201). Catalysed by alpha-1,3-mannosylglycoprotein beta-1,4-N-acetylglucosaminyltransferase C: 100372236.
(7) From the product of step 2: (GlcNAc)4 (Man)3 (Asn)1 <=> Core fucose. GDP-L-fucose + G00015 <=> GDP + Core fucose (R05988, EC 2.4.1.68). Catalysed by glycoprotein 6-alpha-L-fucosyltransferase: 100366612, 100376876.
(8) Core fucose <=> (Gal)2 (GlcNAc)4 (LFuc)1 (Man)3 (Asn)1. Reaction R05989. No gene is listed for this step.
(9) (Gal)2 (GlcNAc)4 (LFuc)1 (Man)3 (Asn)1 <=> DS 3. Reaction R05990. No gene is listed for this step.

## Reaction sequence 77 (genes listed for only part of it)
(1) [Protein]-L-serine + UDP-N-acetyl-D-galactosamine <=> Tn antigen. UDP-N-acetyl-D-galactosamine + [Protein]-L-serine <=> UDP + Tn antigen (R05907, EC 2.4.1.41). Catalysed by polypeptide N-acetylgalactosaminyltransferase: 100366975, 100367329, 100370064, 100370212, 100370861, 100370867, 100372812, 100372853, 100373003, 100373147, 100374821, 100378373, 100378995, 102803164, 102806895.
(2) Tn antigen <=> Thomsen-Friedenreich antigen. UDP-D-galactose + Tn antigen <=> UDP + Thomsen-Friedenreich antigen (R05908, EC 2.4.1.122). Catalysed by glycoprotein-N-acetylgalactosamine 3-beta-galactosyltransferase: 100367212, 100368362, 100375103, 100375246.
(3) Thomsen-Friedenreich antigen <=> (Gal)1 (GalNAc)1 (GlcNAc)1 (Ser/Thr)1. UDP-N-acetyl-D-glucosamine + Thomsen-Friedenreich antigen <=> UDP + G00025 (R05912, EC 2.4.1.102). Catalysed by beta-1,3-galactosyl-O-glycosyl-glycoprotein beta-1,6-N-acetylglucosaminyltransferase: 100372443, 100372744, 100373957, 100375210, 100379011; N-acetylglucosaminyltransferase 3, mucin type: 100313580, 100370094, 100375708, 100377690.
(4) From the product of step 1: Tn antigen <=> (GalNAc)1 (GlcNAc)1 (Ser/Thr)1. Reaction R05909. No gene is listed for this step.
(5) (GalNAc)1 (GlcNAc)1 (Ser/Thr)1 <=> (GalNAc)1 (GlcNAc)2 (Ser/Thr)1. UDP-N-acetyl-D-glucosamine + G00028 <=> UDP + G00029 (R05915, EC 2.4.1.148). Catalysed by N-acetylglucosaminyltransferase 3, mucin type: 100313580, 100370094, 100375708, 100377690.
(6) From the product of step 1: Tn antigen <=> (GalNAc)1 (GlcNAc)1 (Ser/Thr)1. UDP-N-acetyl-D-glucosamine + Tn antigen <=> UDP + G00031 (R05910, EC 2.4.1.102). Catalysed by beta-1,3-galactosyl-O-glycosyl-glycoprotein beta-1,6-N-acetylglucosaminyltransferase: 100372443, 100372744, 100373957, 100375210, 100379011.

## Reaction sequence 78 (genes listed for only part of it)
(1) L-Aspartate <=> Iminoaspartate. L-Aspartate + NAD+ <=> Iminoaspartate + NADH + H+ (R07410, EC 1.4.1.21). Catalysed by aspartate dehydrogenase: 100369721. Alternatively: L-Aspartate + NADP+ <=> Iminoaspartate + NADPH + H+ (R07407, EC 1.4.1.21). Catalysed by aspartate dehydrogenase: 100369721.
(2) Iminoaspartate <=> Quinolinate. Reaction R04292. No gene is listed for this step.
(3) Quinolinate <=> Nicotinate D-ribonucleotide. Reaction R03348 (100367107), as in step 7 of reaction sequence 12.
(4) Nicotinate D-ribonucleotide <=> Deamino-NAD+. Reaction R03005 (102805619), as in step 8 of reaction sequence 12.
(5) Deamino-NAD+ <=> NAD+. Reaction R00257 (100371185), as in step 9 of reaction sequence 12.

## Reaction sequence 79 (genes listed for only part of it)
(1) L-Glutamyl-tRNA(Glu) <=> (S)-4-Amino-5-oxopentanoate. Reaction R04109. No gene is listed for this step.
(2) (S)-4-Amino-5-oxopentanoate <=> 5-Aminolevulinate. Reaction R02272. No gene is listed for this step.
(3) 5-Aminolevulinate <=> Porphobilinogen. Reaction R00036 (100375745), as in step 4 of reaction sequence 74.
(4) Porphobilinogen <=> Hydroxymethylbilane. Reaction R00084 (102803671), as in step 5 of reaction sequence 74.
(5) Hydroxymethylbilane <=> Uroporphyrinogen III. Reaction R03165. No gene is listed for this step.
(6) Uroporphyrinogen III <=> Coproporphyrinogen III. Reaction R03197 (100372629), as in step 7 of reaction sequence 74.
(7) Coproporphyrinogen III <=> Coproporphyrin III. Coproporphyrinogen III + 3 Oxygen <=> Coproporphyrin III + 3 Hydrogen peroxide (R04178, EC 1.3.3.15). Catalysed by protoporphyrinogen/coproporphyrinogen III oxidase: 100369510.
(8) Coproporphyrin III <=> Fe-coproporphyrin III. Fe-coproporphyrin III + 2 H+ <=> Coproporphyrin III + Fe2+ (R11329, EC 4.99.1.9). Catalysed by protoporphyrin/coproporphyrin ferrochelatase: 100376967.
(9) Fe-coproporphyrin III <=> Heme. Reaction R11522. No gene is listed for this step.

## Reaction sequence 80 (genes listed for only part of it)
(1) Ammonia <=> Carbamoyl phosphate. 2 ATP + Ammonia + CO2 + H2O <=> 2 ADP + Orthophosphate + Carbamoyl phosphate (R00149, EC 6.3.4.16). Catalysed by carbamoyl-phosphate synthase (ammonia): 100367850.
(2) Carbamoyl phosphate + L-Ornithine <=> L-Citrulline. Reaction R01398. No gene is listed for this step.
(3) L-Citrulline + L-Aspartate <=> N-(L-Arginino)succinate. ATP + L-Citrulline + L-Aspartate <=> AMP + Diphosphate + N-(L-Arginino)succinate (R01954, EC 6.3.4.5). Catalysed by argininosuccinate synthase: 100367440.
(4) N-(L-Arginino)succinate <=> L-Arginine + Fumarate. N-(L-Arginino)succinate <=> Fumarate + L-Arginine (R01086, EC 4.3.2.1). Catalysed by argininosuccinate lyase: 100369897.
(5) L-Arginine <=> L-Ornithine + Urea. Reaction R00551 (100378388), as in step 1 of reaction sequence 59.

## Reaction sequence 81 (genes listed for only part of it)
(1) L-Tyrosine <=> 3,4-Dihydroxy-L-phenylalanine. L-Tyrosine + Oxygen <=> 3,4-Dihydroxy-L-phenylalanine + H2O (R00731, EC 1.14.18.1). Catalysed by tyrosinase: 100368593, 100368747, 100376573, 100376875. Alternatively: Tetrahydrobiopterin + L-Tyrosine + Oxygen <=> 3,4-Dihydroxy-L-phenylalanine + Dihydrobiopterin + H2O (R01815, EC 1.14.16.2). Catalysed by tyrosine 3-monooxygenase: TH (100329060).
(2) 3,4-Dihydroxy-L-phenylalanine <=> Dopamine. 3,4-Dihydroxy-L-phenylalanine <=> Dopamine + CO2 (R02080, EC 4.1.1.28). Catalysed by aromatic-L-amino-acid/L-tryptophan decarboxylase: 100374376, 100378005.
(3) Dopamine <=> L-Noradrenaline. Dopamine + 2 Ascorbate + Oxygen <=> L-Noradrenaline + 2 Monodehydroascorbate + H2O (R02535, EC 1.14.17.1). Catalysed by dopamine beta-monooxygenase: 102804261.
(4) L-Noradrenaline <=> L-Adrenaline. Reaction R02533. No gene is listed for this step.

## Reaction sequence 82 (genes listed for only part of it)
(1) L-Tyrosine <=> 3-(4-Hydroxyphenyl)pyruvate. L-Tyrosine + 2-Oxoglutarate <=> 3-(4-Hydroxyphenyl)pyruvate + L-Glutamate (R00734, EC 2.6.1.1, 2.6.1.5). Catalysed by tyrosine aminotransferase: 100374017, 102808732; aspartate aminotransferase, cytoplasmic: 100371200; aspartate aminotransferase, mitochondrial: 100370510, 100371531, 100377105.
(2) 3-(4-Hydroxyphenyl)pyruvate <=> Homogentisate. 3-(4-Hydroxyphenyl)pyruvate + Oxygen <=> Homogentisate + CO2 (R02521, EC 1.13.11.27). Catalysed by 4-hydroxyphenylpyruvate dioxygenase: 100366744, 100372376.
(3) Homogentisate <=> 4-Maleylacetoacetate. Homogentisate + Oxygen <=> 4-Maleylacetoacetate (R02519, EC 1.13.11.5). Catalysed by homogentisate 1,2-dioxygenase: 100368401.
(4) 4-Maleylacetoacetate <=> 4-Fumarylacetoacetate (R03181, EC 5.2.1.2). Catalysed by maleylacetoacetate isomerase: 100371755.
(5) 4-Fumarylacetoacetate <=> Acetoacetate + Fumarate. Reaction R01364. No gene is listed for this step.

## Reaction sequence 83 (genes listed for only part of it)
(1) (6Z,9Z,12Z,15Z,18Z,21Z)-Tetracosahexaenoyl-CoA => (2E,6Z,9Z,12Z,15Z,18Z,21Z)-Tetracosaheptaenoyl-CoA. (6Z,9Z,12Z,15Z,18Z,21Z)-Tetracosahexaenoyl-CoA + Oxygen <=> (2E,6Z,9Z,12Z,15Z,18Z,21Z)-Tetracosaheptaenoyl-CoA + Hydrogen peroxide (R07934, EC 1.3.3.6). Catalysed by acyl-CoA oxidase: 100367747, 100372260, 100375404, 100376559, 100376959, 102806573, 102807713.
(2) (2E,6Z,9Z,12Z,15Z,18Z,21Z)-Tetracosaheptaenoyl-CoA => (3R,6Z,9Z,12Z,15Z,18Z,21Z)-3-Hydroxytetracosahexaenoyl-CoA. Reaction R07935. No gene is listed for this step.
(3) (3R,6Z,9Z,12Z,15Z,18Z,21Z)-3-Hydroxytetracosahexaenoyl-CoA => (6Z,9Z,12Z,15Z,18Z,21Z)-3-Oxotetracosahexaenoyl-CoA. Reaction R07936. No gene is listed for this step.
(4) (6Z,9Z,12Z,15Z,18Z,21Z)-3-Oxotetracosahexaenoyl-CoA => (4Z,7Z,10Z,13Z,16Z,19Z)-Docosahexaenoyl-CoA. (4Z,7Z,10Z,13Z,16Z,19Z)-Docosahexaenoyl-CoA + Acetyl-CoA <=> CoA + (6Z,9Z,12Z,15Z,18Z,21Z)-3-Oxotetracosahexaenoyl-CoA (R07937, EC 2.3.1.16, 2.3.1.176). Catalysed by acetyl-CoA acyltransferase 1: 100372855; sterol carrier protein 2: SCP2 (100368127), 100368276.
(5) New starting compound: (6Z,9Z,12Z,15Z,18Z)-Tetracosapentaenoyl-CoA => (2E,6Z,9Z,12Z,15Z,18Z)-Tetracosahexaenoyl-CoA. (6Z,9Z,12Z,15Z,18Z)-Tetracosapentaenoyl-CoA + Oxygen <=> (2E,6Z,9Z,12Z,15Z,18Z)-Tetracosahexaenoyl-CoA + Hydrogen peroxide (R07950, EC 1.3.3.6). Catalysed by acyl-CoA oxidase: 100367747, 100372260, 100375404, 100376559, 100376959, 102806573, 102807713.
(6) (2E,6Z,9Z,12Z,15Z,18Z)-Tetracosahexaenoyl-CoA => (3R,6Z,9Z,12Z,15Z,18Z)-3-Hydroxytetracosapentaenoyl-CoA. Reaction R07951. No gene is listed for this step.
(7) (3R,6Z,9Z,12Z,15Z,18Z)-3-Hydroxytetracosapentaenoyl-CoA => (6Z,9Z,12Z,15Z,18Z)-3-Oxotetracosapentaenoyl-CoA. Reaction R07952. No gene is listed for this step.
(8) (6Z,9Z,12Z,15Z,18Z)-3-Oxotetracosapentaenoyl-CoA => (4Z,7Z,10Z,13Z,16Z)-Docosapentaenoyl-CoA. (4Z,7Z,10Z,13Z,16Z)-Docosapentaenoyl-CoA + Acetyl-CoA <=> CoA + (6Z,9Z,12Z,15Z,18Z)-3-Oxotetracosapentaenoyl-CoA (R07953, EC 2.3.1.16, 2.3.1.176). Catalysed by acetyl-CoA acyltransferase 1: 100372855; sterol carrier protein 2: SCP2, 100368276.

## Reaction sequence 84
(1) Octanoyl-[acp] <=> [Lipoyl-carrier protein E2]-N6-octanoyl-L-lysine. Octanoyl-[acp] + Lipoyl-carrier protein E2 <=> [Lipoyl-carrier protein E2]-N6-octanoyl-L-lysine + Acyl-carrier protein (R12427, EC 2.3.1.181). Catalysed by lipoyltransferase 1: 100368529.
(2) [Lipoyl-carrier protein E2]-N6-octanoyl-L-lysine <=> Enzyme N6-(dihydrolipoyl)lysine. [Lipoyl-carrier protein E2]-N6-octanoyl-L-lysine + [Fe-S] cluster scaffold protein carrying a [4Fe-4S]2+ cluster + 2 S-Adenosyl-L-methionine + 2 Reduced [2Fe-2S] ferredoxin + 8 H+ <=> Enzyme N6-(dihydrolipoyl)lysine + [Fe-S] cluster scaffold protein + 2 Hydrogen sulfide + 4 Fe2+ + 2 L-Methionine + 2 5'-Deoxyadenosine + 2 Oxidized [2Fe-2S] ferredoxin (R12423, EC 2.8.1.8). Catalysed by lipoyl synthase: 100376563.
(3) From the substrate of step 1: Octanoyl-[acp] <=> [Glycine cleavage system H]-N6-octanoyl-L-lysine. Reaction R12428 (100370456), as in step 1 of reaction sequence 56.
(4) [Glycine cleavage system H]-N6-octanoyl-L-lysine <=> Dihydrolipoylprotein. Reaction R12424 (100376563), as in step 2 of reaction sequence 56.

## Reaction sequence 85 (genes listed for only part of it)
(1) Betaine <=> N,N-Dimethylglycine. Reaction R13016. No gene is listed for this step.
(2) N,N-Dimethylglycine <=> Sarcosine. Reaction R01565 (100377832, 100377978), as in step 2 of reaction sequence 57.
(3) Sarcosine <=> Glycine. Sarcosine + H2O + Oxygen <=> Glycine + Formaldehyde + Hydrogen peroxide (R00610, EC 1.5.3.1). Catalysed by sarcosine oxidase / L-pipecolate oxidase: 100377713.
(4) Glycine <=> L-Serine. Reaction R00945 (100371236, 100379038), as in step 1 of reaction sequence 23.
(5) L-Serine <=> Pyruvate. L-Serine <=> Pyruvate + Ammonia (R00220, EC 4.3.1.17, 4.3.1.19). Catalysed by threonine dehydratase: 100375322; L-serine/L-threonine ammonia-lyase: 100367535.

## Reaction sequence 86 (genes listed for only part of it)
(1) Ammonia <=> L-Glutamine. ATP + L-Glutamate + Ammonia <=> ADP + Orthophosphate + L-Glutamine (R00253, EC 6.3.1.2). Catalysed by glutamine synthetase: 100375536, 100375830, 100376272.
(2) L-Glutamine <=> Carbamoyl phosphate. 2 ATP + L-Glutamine + HCO3- + H2O <=> 2 ADP + Orthophosphate + L-Glutamate + Carbamoyl phosphate (R00575, EC 6.3.5.5). Catalysed by carbamoyl-phosphate synthase / aspartate carbamoyltransferase / dihydroorotase: 100373224.
(3) Carbamoyl phosphate <=> L-Citrulline. Reaction R01398. No gene is listed for this step.
(4) L-Citrulline <=> N-(L-Arginino)succinate. Reaction R01954 (100367440), as in step 3 of reaction sequence 80.
(5) N-(L-Arginino)succinate <=> L-Arginine. Reaction R01086 (100369897), as in step 4 of reaction sequence 80.
(6) L-Arginine <=> CO2 + Ammonia. Reaction R13308. No gene is listed for this step.

## Reaction sequence 87 (genes listed for only part of it)
(1) UMP <=> UDP. ATP + UMP <=> ADP + UDP (R00158, EC 2.7.4.14). Catalysed by UMP-CMP kinase: 100367240.
(2) UDP <=> UTP. ATP + UDP <=> ADP + UTP (R00156, EC 2.7.4.6). Catalysed by nucleoside-diphosphate kinase: 100366867, 102810230; adenylate/nucleoside-diphosphate kinase: 100377582.
(3) UTP <=> CTP. Reaction R00571 or R00573. No gene is listed for this step.
(4) CTP <=> CDP. ATP + CDP <=> ADP + CTP (R00570, EC 2.7.4.6). Catalysed by nucleoside-diphosphate kinase: 100366867, 102810230; adenylate/nucleoside-diphosphate kinase: 100377582.

## Reaction sequence 88 (genes listed for only part of it)
(1) L-Tryptophan <=> 5-Hydroxy-L-tryptophan. Tetrahydrobiopterin + L-Tryptophan + Oxygen <=> 5-Hydroxy-L-tryptophan + Dihydrobiopterin + H2O (R01814, EC 1.14.16.4). Catalysed by tryptophan 5-monooxygenase: tph-1 (100329006).
(2) 5-Hydroxy-L-tryptophan <=> Serotonin. 5-Hydroxy-L-tryptophan <=> Serotonin + CO2 (R02701, EC 4.1.1.28). Catalysed by aromatic-L-amino-acid/L-tryptophan decarboxylase: 100374376, 100378005.
(3) Serotonin <=> N-Acetylserotonin. Reaction R02911. No gene is listed for this step.
(4) N-Acetylserotonin <=> Melatonin. S-Adenosyl-L-methionine + N-Acetylserotonin <=> S-Adenosyl-L-homocysteine + Melatonin (R03130, EC 2.1.1.4). Catalysed by acetylserotonin O-methyltransferase: 100366472, 100376491, 102802951.

## Reaction sequence 89
(1) Propanoyl-CoA <=> (S)-Methylmalonyl-CoA. ATP + Propanoyl-CoA + HCO3- <=> ADP + Orthophosphate + (S)-Methylmalonyl-CoA (R01859, EC 6.4.1.3). Catalysed by propionyl-CoA carboxylase beta subunit: 100375821.
(2) (S)-Methylmalonyl-CoA <=> (R)-Methylmalonyl-CoA. (R)-Methylmalonyl-CoA <=> (S)-Methylmalonyl-CoA (R02765, EC 5.1.99.1). Catalysed by methylmalonyl-CoA/ethylmalonyl-CoA epimerase: 100378069.
(3) (R)-Methylmalonyl-CoA <=> Succinyl-CoA (R00833, EC 5.4.99.2). Catalysed by methylmalonyl-CoA mutase: Mut (100372404).

## Reaction sequence 90 (genes listed for only part of it)
(1) D-Galactose <=> alpha-D-Galactose (R10619, EC 5.1.3.3). Catalysed by aldose 1-epimerase: 100376460.
(2) alpha-D-Galactose <=> alpha-D-Galactose 1-phosphate. Reaction R01092. No gene is listed for this step.
(3) alpha-D-Galactose 1-phosphate + UDP-glucose <=> UDP-alpha-D-galactose + D-Glucose 1-phosphate. UDP-glucose + alpha-D-Galactose 1-phosphate <=> D-Glucose 1-phosphate + UDP-alpha-D-galactose (R00955, EC 2.7.7.12). Catalysed by UDPglucose--hexose-1-phosphate uridylyltransferase: 100373779.
(4) UDP-alpha-D-galactose <=> UDP-glucose. UDP-glucose <=> UDP-alpha-D-galactose (R00291, EC 5.1.3.2). Catalysed by UDP-glucose 4-epimerase: 100370520, 100372594.

## Reaction sequence 91 (genes listed for only part of it)
(1) Acetyl-CoA <=> Malonyl-CoA. Reaction R00742. No gene is listed for this step.
(2) Malonyl-CoA <=> Malonyl-[acyl-carrier protein]. Malonyl-CoA + Acyl-carrier protein <=> CoA + Malonyl-[acyl-carrier protein] (R01626, EC 2.3.1.39, 2.3.1.85). Catalysed by [acyl-carrier-protein] S-malonyltransferase: 100366955; fatty acid synthase, animal type: 100369299, 100369443, 100370573, 100374692, 100376755, 102807132.
(3) From the substrate of step 1: Acetyl-CoA <=> Acetyl-[acyl-carrier protein]. Acetyl-CoA + Acyl-carrier protein <=> CoA + Acetyl-[acyl-carrier protein] (R01624, EC 2.3.1.85). Catalysed by fatty acid synthase, animal type: 100369299, 100369443, 100370573, 100374692, 100376755, 102807132.
(4) Acetyl-[acyl-carrier protein] + Malonyl-[acyl-carrier protein] <=> Acetoacetyl-[acp]. Reaction R04355 (100369299, 100369443, 100370573, 100374692, 100376755, 102807132, 100374758), as in step 1 of reaction sequence 1.

## Reaction sequence 92 (genes listed for only part of it)
(1) D-Glucose 1-phosphate <=> UDP-glucose. Reaction R00289 (100367761), as in step 1 of reaction sequence 14.
(2) UDP-glucose <=> Amylose. UDP-glucose + Amylose <=> UDP + Amylose (R00292, EC 2.4.1.11). Catalysed by glycogen synthase: 100368259.
(3) From the substrate of step 1: D-Glucose 1-phosphate <=> ADP-glucose. Reaction R00948. No gene is listed for this step.
(4) ADP-glucose <=> Amylose. Reaction R02421. No gene is listed for this step.
(5) Amylose <=> Starch (R02110, EC 2.4.1.18). Catalysed by 1,4-alpha-glucan branching enzyme: 100376863.

## Reaction sequence 93 (genes listed for only part of it)
(1) Putrescine <=> N-Acetylputrescine. Reaction R01156. No gene is listed for this step.
(2) N-Acetylputrescine <=> N4-Acetylaminobutanal. N-Acetylputrescine + H2O + Oxygen <=> N4-Acetylaminobutanal + Ammonia + Hydrogen peroxide (R04025, EC 1.4.3.4). Catalysed by monoamine oxidase: 100368936, 100372044, 100376603, 102806201, 102809169.
(3) N4-Acetylaminobutanal <=> 4-Acetamidobutanoate. N4-Acetylaminobutanal + NAD+ + H2O <=> 4-Acetamidobutanoate + NADH + H+ (R05050, EC 1.2.1.3). Catalysed by aldehyde dehydrogenase (NAD+): 100367555, 100373465, 100375876, 100377174; aldehyde dehydrogenase family 9 member A1: 100373270; aldehyde dehydrogenase family 7 member A1: 100370075.
(4) 4-Acetamidobutanoate <=> 4-Aminobutanoate. Reaction R01987. No gene is listed for this step.

## Reaction sequence 94
(1) L-Glutamate <=> gamma-L-Glutamyl-L-cysteine. ATP + L-Glutamate + L-Cysteine <=> ADP + Orthophosphate + gamma-L-Glutamyl-L-cysteine (R00894, EC 6.3.2.2). Catalysed by glutamate---cysteine ligase regulatory subunit: 100366951.
(2) gamma-L-Glutamyl-L-cysteine <=> Glutathione. ATP + gamma-L-Glutamyl-L-cysteine + Glycine <=> ADP + Orthophosphate + Glutathione (R00497, EC 6.3.2.3). Catalysed by glutathione synthase: 100378646, 100378794, 102805863, 102808263.

## Reaction sequence 95 (genes listed for only part of it)
(1) Phosphatidate <=> CDP-diacylglycerol. CTP + Phosphatidate <=> Diphosphate + CDP-diacylglycerol (R01799, EC 2.7.7.41). Catalysed by phosphatidate cytidylyltransferase: 100369770.
(2) CDP-diacylglycerol <=> Phosphatidylserine. Reaction R01800. No gene is listed for this step.
(3) Phosphatidylserine <=> Phosphatidylethanolamine. Phosphatidylserine <=> Phosphatidylethanolamine + CO2 (R02055, EC 4.1.1.65). Catalysed by phosphatidylserine decarboxylase: 100378420.

## Further reactions
- (25R)-3alpha,7alpha,12alpha-Trihydroxy-5beta-cholestan-26-oyl-CoA <=> (25S)-3alpha,7alpha,12alpha-Trihydroxy-5beta-cholestan-26-oyl-CoA (R08734, EC 5.1.99.4). Catalysed by alpha-methylacyl-CoA racemase: 100375694, 100378405.
- 3alpha,7alpha,12alpha-Trihydroxy-5beta-24-oxocholestanoyl-CoA <=> Choloyl-CoA. Propanoyl-CoA + Choloyl-CoA <=> CoA + 3alpha,7alpha,12alpha-Trihydroxy-5beta-24-oxocholestanoyl-CoA (R03719, EC 2.3.1.176). Catalysed by sterol carrier protein 2: SCP2, 100368276.
- Choloyl-CoA <=> Cholic acid. Choloyl-CoA + H2O <=> Cholic acid + CoA (R07296, EC 3.1.2.27). Catalysed by acyl-CoA thioesterase 8: 102804197.
- (25R)-3alpha,7alpha-Dihydroxy-5beta-cholestanoyl-CoA <=> (25S)-3alpha,7alpha-Dihydroxy-5beta-cholestanoyl-CoA (R08739, EC 5.1.99.4). Catalysed by alpha-methylacyl-CoA racemase: 100375694, 100378405.
- 3alpha,7alpha-Dihydroxy-5beta-24-oxocholestanoyl-CoA <=> Chenodeoxycholoyl-CoA. Propanoyl-CoA + Chenodeoxycholoyl-CoA <=> CoA + 3alpha,7alpha-Dihydroxy-5beta-24-oxocholestanoyl-CoA (R04811, EC 2.3.1.176). Catalysed by sterol carrier protein 2: SCP2, 100368276.
- Chenodeoxycholoyl-CoA <=> Chenodeoxycholate. Chenodeoxycholate + CoA <=> Chenodeoxycholoyl-CoA + H2O (R03974, EC 3.1.2.27). Catalysed by acyl-CoA thioesterase 8: 102804197.
- Obtusifoliol <=> 4alpha-Methyl-5alpha-ergosta-8,14,24(28)-trien-3beta-ol. Obtusifoliol + 3 [Reduced NADPH---hemoprotein reductase] + 3 Oxygen <=> 4alpha-Methyl-5alpha-ergosta-8,14,24(28)-trien-3beta-ol + Formate + 3 [Oxidized NADPH---hemoprotein reductase] + 4 H2O (R05731, EC 1.14.14.154). Catalysed by sterol 14alpha-demethylase: 100367489.
- 4alpha-Methylfecosterol <=> 24-Methylenelophenol (R07484, EC 5.3.3.5). Catalysed by cholestenol Delta-isomerase: 100371931.
- Delta7-Avenasterol <=> 5-Dehydroavenasterol. Delta7-Avenasterol + 2 Ferrocytochrome b5 + Oxygen + 2 H+ <=> 5-Dehydroavenasterol + 2 Ferricytochrome b5 + 2 H2O (R07486, EC 1.14.19.20). Catalysed by Delta7-sterol 5-desaturase: 100375039.
- 5-Dehydroavenasterol <=> Isofucosterol (R07487, EC 1.3.1.21). Catalysed by 7-dehydrocholesterol reductase: 100376362.
- Isofucosterol <=> beta-Sitosterol. Isofucosterol + NADPH + H+ <=> beta-Sitosterol + NADP+ (R07488, EC 1.3.1.-). Catalysed by Delta24-sterol reductase: DHCR24.
- Episterol <=> 5-Dehydroepisterol. Episterol + 2 Ferrocytochrome b5 + Oxygen + 2 H+ <=> 5-Dehydroepisterol + 2 Ferricytochrome b5 + 2 H2O (R07491, EC 1.14.19.20). Catalysed by Delta7-sterol 5-desaturase: 100375039.
- 5-Dehydroepisterol <=> 24-Methylenecholesterol (R07492, EC 1.3.1.21). Catalysed by 7-dehydrocholesterol reductase: 100376362.
- 24-Methylenecholesterol <=> Campesterol. 24-Methylenecholesterol + NADPH + H+ <=> Campesterol + NADP+ (R07493, EC 1.3.1.-). Catalysed by Delta24-sterol reductase: DHCR24.
- (3S)-Citramalyl-CoA <=> Acetyl-CoA + Pyruvate (R00237, EC 4.1.3.25). Catalysed by (S)-citramalyl-CoA lyase: 100378244.
- OPC8-CoA <=> trans-2-Enoyl-OPC8-CoA. OPC8-CoA + FAD <=> trans-2-Enoyl-OPC8-CoA + FADH2 (R07888, EC 1.3.3.6). Catalysed by acyl-CoA oxidase: 100367747, 100372260, 100375404, 100376559, 100376959, 102806573, 102807713.
- 3-Oxo-OPC8-CoA <=> OPC6-CoA. OPC6-CoA + Acetyl-CoA <=> CoA + 3-Oxo-OPC8-CoA (R07891, EC 2.3.1.16). Catalysed by acetyl-CoA acyltransferase 1: 100372855.
- OPC6-CoA <=> trans-2-Enoyl-OPC6-CoA. OPC6-CoA + FAD <=> trans-2-Enoyl-OPC6-CoA + FADH2 (R07892, EC 1.3.3.6). Catalysed by acyl-CoA oxidase: 100367747, 100372260, 100375404, 100376559, 100376959, 102806573, 102807713.
- 3-Oxo-OPC6-CoA <=> OPC4-CoA. OPC4-CoA + Acetyl-CoA <=> CoA + 3-Oxo-OPC6-CoA (R07895, EC 2.3.1.16). Catalysed by acetyl-CoA acyltransferase 1: 100372855.
- OPC4-CoA <=> trans-2-Enoyl-OPC4-CoA. OPC4-CoA + FAD <=> trans-2-Enoyl-OPC4-CoA + FADH2 (R07896, EC 1.3.3.6). Catalysed by acyl-CoA oxidase: 100367747, 100372260, 100375404, 100376559, 100376959, 102806573, 102807713.
- 3-Oxo-OPC4-CoA <=> (+)-7-Isojasmonic acid CoA. (+)-7-Isojasmonic acid CoA + Acetyl-CoA <=> CoA + 3-Oxo-OPC4-CoA (R07899, EC 2.3.1.16). Catalysed by acetyl-CoA acyltransferase 1: 100372855.
- 4-Coumarate <=> p-Coumaroyl-CoA. ATP + 4-Coumarate + CoA <=> AMP + Diphosphate + p-Coumaroyl-CoA (R01616, EC 6.2.1.12). Catalysed by 4-coumarate--CoA ligase: 100373806, 100374282, 100377026, 100377139, 100377142, 102807583.
- Pyruvate <=> Oxaloacetate. ATP + Pyruvate + HCO3- <=> ADP + Orthophosphate + Oxaloacetate (R00344, EC 6.4.1.1). Catalysed by pyruvate carboxylase: 100367726.
- Citrate <=> Acetyl-CoA. ATP + Citrate + CoA <=> ADP + Orthophosphate + Acetyl-CoA + Oxaloacetate (R00352, EC 2.3.3.8). Catalysed by ATP citrate (pro-S)-lyase: 100377487.
- (2S)-Ethylmalonyl-CoA <=> (2R)-Ethylmalonyl-CoA (R09979, EC 5.1.99.1). Catalysed by methylmalonyl-CoA/ethylmalonyl-CoA epimerase: 100378069.
- 2-Oxoglutarate <=> L-Glutamate. L-Glutamate + NADP+ + H2O <=> 2-Oxoglutarate + Ammonia + NADPH + H+ (R00248, EC 1.4.1.3). Catalysed by glutamate dehydrogenase (NAD(P)+): 100373825, 100373978, 100374134, 100374294.
- D-Erythrose 4-phosphate + Glycerone phosphate <=> Sedoheptulose 1,7-bisphosphate. Sedoheptulose 1,7-bisphosphate <=> Glycerone phosphate + D-Erythrose 4-phosphate (R01829, EC 4.1.2.13). Catalysed by fructose-bisphosphate aldolase, class I: 100303507.
- 5-Phospho-alpha-D-ribose 1-diphosphate + L-Glutamine <=> 5-Phosphoribosylamine. 5-Phosphoribosylamine + Diphosphate + L-Glutamate <=> L-Glutamine + 5-Phospho-alpha-D-ribose 1-diphosphate + H2O (R01072, EC 2.4.2.14). Catalysed by amidophosphoribosyltransferase: 100368571.
- 5-Phosphoribosylamine <=> 5'-Phosphoribosylglycinamide. ATP + 5-Phosphoribosylamine + Glycine <=> ADP + Orthophosphate + 5'-Phosphoribosylglycinamide (R04144, EC 6.3.4.13). Catalysed by phosphoribosylamine--glycine ligase / phosphoribosylglycinamide formyltransferase / phosphoribosylformylglycinamidine cyclo-ligase: 100370502.

The pathway described above: Metabolic pathways - Saccoglossus kowalevskii (acorn worm)
KEGG pathway sko01100
